filtered-Reactions.tbl (DriesClose/Validation-PaRMMoSaHN): odd iso-branched-chain fatty acid biosynthesis
Organism: an organism or community that the file does not name
35 reactions and 7 genes.

1. L-Leucine:2-oxoglutarate aminotransferase, EC 2.6.1.42
   2-Oxoglutarate + L-Leucine <=> L-Glutamate + 4MOP  (cytosol)
   Genes: BCPNCO_07695

2. L-Valine:2-oxoglutarate aminotransferase, EC 2.6.1.42
   2-Oxoglutarate + L-Valine <=> L-Glutamate + 3-Methyl-2-oxobutanoate  (cytosol)
   Genes: BCPNCO_07695

3. L-Isoleucine:2-oxoglutarate aminotransferase, EC 2.6.1.42
   2-Oxoglutarate + L-Isoleucine <=> L-Glutamate + 3MOP  (cytosol)
   Genes: BCPNCO_07695

4. (S)-3-methyl-2-oxopentanoate:NAD+ 2-oxidoreductase (CoA-methylbutanoylating), EC 1.2.1.25
   NAD + CoA + 3MOP => CO2 + NADH + 2-Methylbutyryl-CoA  (cytosol)

5. 3-methyl-2-oxobutanoate:NAD+ oxidoreductase (CoA-mehtylpropanoylating), EC 1.2.1.25
   NAD + CoA + 3-Methyl-2-oxobutanoate => CO2 + NADH + Isobutyryl-CoA  (cytosol)

6. 4-methyl-2-oxopentanoate:NAD+ oxidoreductase (CoA-mehtylpropanoylating), EC 1.2.1.25
   NAD + CoA + 4MOP => CO2 + NADH + Isovaleryl-CoA  (cytosol)

7. Butyryl-[acyl-carrier protein]:malonyl-CoA C-acyltransferase(decarboxylating, oxoacyl- and enoyl-reducing), EC 1.3.1.9
   H+ + NADH + But-2-enoyl-[acyl-carrier protein] => NAD + Butyryl-ACP  (cytosol)
   Genes: BCPNCO_18245 or BCPNCO_18250

8. butyryl-[acyl-carrier protein]:malonyl-[acyl-carrier-protein] C-acyltransferase (decarboxylating), EC 2.3.1.179, 2.3.1.41
   H+ + Butyryl-ACP + Malonyl-acyl-carrierprotein- => CO2 + 3-Oxohexanoyl-[acp] + ACP  (cytosol)
   Genes: BCPNCO_10345 or BCPNCO_18235 or BCPNCO_18245 or BCPNCO_18260 or BCPNCO_19560

9. Tetradecanoyl-[acyl-carrier protein]:malonyl-CoA C-acyltransferase(decarboxylating, oxoacyl- and enoyl-reducing), EC 1.3.1.9
   H+ + NADH + (2E)-Tetradecenoyl-[acp] => NAD + Myristoyl-ACP  (cytosol)
   Genes: BCPNCO_18245 or BCPNCO_18250

10. Tetradecanoyl-[acyl-carrier protein]:malonyl-[acyl-carrier-protein] C-acyltransferase (decarboxylating), EC 2.3.1.179, 2.3.1.41
   H+ + Myristoyl-ACP + Malonyl-acyl-carrierprotein- => CO2 + 3-oxohexadecanoyl-acp + ACP  (cytosol)
   Genes: BCPNCO_10345 or BCPNCO_18235 or BCPNCO_18245 or BCPNCO_18260 or BCPNCO_19560

11. Dodecanoyl-[acyl-carrier protein]:malonyl-CoA C-acyltransferase(decarboxylating, oxoacyl- and enoyl-reducing), EC 1.3.1.9
   H+ + NADH + (2E)-Dodecenoyl-[acp] => NAD + Dodecanoyl-ACP  (cytosol)
   Genes: BCPNCO_18245 or BCPNCO_18250

12. dodecanoyl-[acyl-carrier-protein]:malonyl-[acyl-carrier-protein] C-acyltransferase (decarboxylating), EC 2.3.1.179, 2.3.1.41
   H+ + Dodecanoyl-ACP + Malonyl-acyl-carrierprotein- => CO2 + 3-oxotetradecanoyl-acp + ACP  (cytosol)
   Genes: BCPNCO_10345 or BCPNCO_18235 or BCPNCO_18245 or BCPNCO_18260 or BCPNCO_19560

13. Octanoyl-[acyl-carrier protein]:malonyl-CoA C-acyltransferase(decarboxylating, oxoacyl- and enoyl-reducing), EC 1.3.1.9
   H+ + NADH + (2E)-Octenoyl-[acp] => NAD + Octanoyl-ACP  (cytosol)
   Genes: BCPNCO_18245 or BCPNCO_18250

14. Octanoyl-[acyl-carrier protein]:malonyl-[acyl-carrier-protein] C-acyltransferase (decarboxylating), EC 2.3.1.179, 2.3.1.41
   H+ + Octanoyl-ACP + Malonyl-acyl-carrierprotein- => CO2 + 3-oxodecanoyl-acp + ACP  (cytosol)
   Genes: BCPNCO_10345 or BCPNCO_18235 or BCPNCO_18245 or BCPNCO_18260 or BCPNCO_19560

15. Hexanoyl-[acyl-carrier protein]:malonyl-CoA C-acyltransferase(decarboxylating, oxoacyl- and enoyl-reducing), EC 1.3.1.9
   H+ + NADH + (2E)-Hexenoyl-[acp] => NAD + Hexanoyl-ACP  (cytosol)
   Genes: BCPNCO_18245 or BCPNCO_18250

16. hexanoyl-[acyl-carrier protein]:malonyl-[acyl-carrier-protein] C-acyltransferase (decarboxylating), EC 2.3.1.179, 2.3.1.41
   H+ + Hexanoyl-ACP + Malonyl-acyl-carrierprotein- => CO2 + 3-oxooctanoyl-acp + ACP  (cytosol)
   Genes: BCPNCO_10345 or BCPNCO_18235 or BCPNCO_18245 or BCPNCO_18260 or BCPNCO_19560

17. Decanoyl-[acyl-carrier protein]:malonyl-CoA C-acyltransferase(decarboxylating, oxoacyl- and enoyl-reducing), EC 1.3.1.9
   H+ + NADH + (2E)-Decenoyl-[acp] => NAD + Decanoyl-ACP  (cytosol)
   Genes: BCPNCO_18245 or BCPNCO_18250

18. Decanoyl-[acyl-carrier protein]:malonyl-[acyl-carrier-protein] C-acyltransferase (decarboxylating), EC 2.3.1.179, 2.3.1.41
   H+ + Decanoyl-ACP + Malonyl-acyl-carrierprotein- => CO2 + 3-oxododecanoyl-acp + ACP  (cytosol)
   Genes: BCPNCO_10345 or BCPNCO_18235 or BCPNCO_18245 or BCPNCO_18260 or BCPNCO_19560

19. Hexadecanoyl-[acyl-carrier protein]:malonyl-CoA C-acyltransferase(decarboxylating, oxoacyl- and enoyl-reducing), EC 1.3.1.9
   H+ + NADH + (2E)-Hexadecenoyl-[acp] => NAD + hexadecanoyl-acp  (cytosol)
   Genes: BCPNCO_18245 or BCPNCO_18250

20. Acyl-[acyl-carrier-protein]:malonyl-[acyl-carrier-protein] C-acyltransferase (decarboxylating), EC 2.3.1.179, 2.3.1.41
   H+ + Malonyl-acyl-carrierprotein- + Acetyl-ACP => CO2 + Acetoacetyl-ACP + ACP  (cytosol)
   Genes: BCPNCO_10345 or BCPNCO_18235 or BCPNCO_18245 or BCPNCO_18260 or BCPNCO_19560

21. Tetradecanoyl-[acyl-carrier protein]:malonyl-CoA C-acyltransferase(decarboxylating, oxoacyl- and enoyl-reducing and thioester-hydrolysing), EC 2.3.1.86, 2.3.1.85
   H+ + NADPH + (2E)-Tetradecenoyl-[acp] => NADP + Myristoyl-ACP  (cytosol)
   Genes: BCPNCO_18245

22. Octanoyl-[acyl-carrier protein]:malonyl-CoA C-acyltransferase(decarboxylating, oxoacyl- and enoyl-reducing and thioester-hydrolysing), EC 2.3.1.86, 2.3.1.85
   H+ + NADPH + (2E)-Octenoyl-[acp] => NADP + Octanoyl-ACP  (cytosol)
   Genes: BCPNCO_18245 or BCPNCO_18250

23. Hexadecanoyl-[acyl-carrier protein:malonyl-CoA C-acyltransferase(decarboxylating, oxoacyl- and enoyl-reducing and thioester-hydrolysing), EC 2.3.1.86, 2.3.1.85
   H+ + NADPH + (2E)-Hexadecenoyl-[acp] => NADP + hexadecanoyl-acp  (cytosol)
   Genes: BCPNCO_18245

24. Dodecanoyl-[acyl-carrier protein]: malonyl-CoA C-acyltransferase(decarboxylating, oxoacyl- and enoyl-reducing and thioester-hydrolysing), EC 2.3.1.86, 2.3.1.85
   H+ + NADPH + (2E)-Dodecenoyl-[acp] => NADP + Dodecanoyl-ACP  (cytosol)
   Genes: BCPNCO_18245 or BCPNCO_18250

25. Decanoyl-[acyl-carrier protein]:malonyl-CoA C-acyltransferase(decarboxylating, oxoacyl- and enoyl-reducing and thioester-hydrolysing), EC 2.3.1.86, 2.3.1.85
   H+ + NADPH + (2E)-Decenoyl-[acp] => NADP + Decanoyl-ACP  (cytosol)
   Genes: BCPNCO_18245

26. Hexanoyl-[acyl-carrier protein]:oxoacyl- and enoyl-reducing and thioester-hydrolysing), EC 2.3.1.86, 2.3.1.85
   H+ + NADPH + (2E)-Hexenoyl-[acp] => NADP + Hexanoyl-ACP  (cytosol)
   Genes: BCPNCO_18245 or BCPNCO_18250

27. acyl-[acyl-carrier-protein]:NAD+ oxidoreductase, EC 1.3.1.9
   H+ + NADH + trans-2,3-Dehydroacyl-[acyl-carrier protein] => NAD + Acyl-[acyl-carrier protein]  (cytosol)
   Genes: BCPNCO_18250

28. Acyl-[acyl-carrier protein]:NADP+ oxidoreductase (A-specific), EC 1.3.1.10, 1.3.1.104, 1.3.1.39
   H+ + NADPH + trans-2,3-Dehydroacyl-[acyl-carrier protein] => NADP + Acyl-[acyl-carrier protein]  (cytosol)
   Genes: BCPNCO_18250

29. rxn07579, EC 1.3.1.9
   H+ + NADH + (2E)-Octadecenoyl-[acp] => NAD + Stearoyl-[acyl-carrier protein]  (cytosol)
   Genes: BCPNCO_18250

30. enoyl-[acyl-carrier-protein] reductase (NADH) (n-C12:1), EC 1.3.1.9
   H+ + NADH + trans-3-cis-5-dodecenoyl-[acyl-carrier protein] <=> NAD + cis-dodec-5-enoyl-[acyl-carrier protein]  (cytosol)
   Genes: BCPNCO_18250

31. enoyl-[acyl-carrier-protein] reductase (NADH) (n-C14:1), EC 1.3.1.9
   H+ + NADH + trans-3-cis-7-myristoleoyl-[acyl-carrier protein] <=> NAD + Tetradecenoyl-ACP  (cytosol)
   Genes: BCPNCO_18250

32. trans hexadecenoyl-[acp] reductase, EC 1.3.1.9
   H+ + NADH + (2E)-Hexadecenoyl-[acp] => NAD + Palmitoyl-ACP  (cytosol)
   Genes: BCPNCO_18250

33. trans hexadecenoyl-[acp] reductase (NADPH, B-specific), EC 1.3.1.10, 1.3.1.104, 1.3.1.39
   H+ + NADPH + (2E)-Hexadecenoyl-[acp] <=> NADP + Palmitoyl-ACP  (cytosol)
   Genes: BCPNCO_18250

34. enoyl-[acyl-carrier-protein] reductase (NADH) (n-C16:1), EC 1.3.1.9
   H+ + NADH + trans-3-cis-9-palmitoleoyl-[acyl-carrier protein] <=> NAD + Hexadecenoyl-ACP  (cytosol)
   Genes: BCPNCO_18250

35. enoyl-[acyl-carrier-protein] reductase (NADH) (n-C18:1), EC 1.3.1.9
   H+ + NADH + trans-3-cis-11-vacceoyl-[acyl-carrier protein] <=> NAD + Octadecenoyl-ACP  (cytosol)
   Genes: BCPNCO_18250

Genes: BCPNCO_07695, BCPNCO_18245, BCPNCO_18250, BCPNCO_10345, BCPNCO_18235, BCPNCO_18260, BCPNCO_19560